One subsystem of Arabidopsis (sysbiolux/ISB705MetabolicNetworkModeling), a genome-scale metabolic model of Arabidopsis thaliana: 8 reactions and 8 genes.
The model file names no subsystems; reactions are grouped by the subsystem or pathway that their identifiers have in BiGG, VMH, KEGG or MetaCyc, so a group may be only a fragment of its pathway.

1. chitobiose N-acetylglucosaminohydrolase
   H2O + Chitobiose → 2 N-Acetyl-D-glucosamine  (cytoplasm)
   Genes: HEXO2 or HEXO1

2. UDP-glucose 4,6-hydro-lyase
   UDP-glucose ⇌ H2O + UDP-4-dehydro-6-deoxy-D-glucose  (cytoplasm)
   Genes: RHM1

3. UTP:beta-L-arabinose-1-phosphate uridylyltransferase
   Diphosphate + UDP-L-arabinose ⇌ H+ + UTP + beta-L-Arabinose 1-phosphate  (cytoplasm)
   Genes: USP

4. UDP-6-sulfo-6-deoxyglucose sulfohydrolase
   UDP-glucose + Sulfite → H2O + UDP-6-sulfoquinovose  (cytoplasm)
   Genes: SQD1

5. N-Acetyl-D-glucosamine 1-phosphate 1,6-phosphomutase
   N-Acetyl-alpha-D-glucosamine 1-phosphate ⇌ N-Acetyl-D-glucosamine 6-phosphate  (cytoplasm)
   Genes: DRT101

6. acetyl-CoA:D-glucosamine-6-phosphate N-acetyltransferase
   H+ + CoA + N-Acetyl-D-glucosamine 6-phosphate ⇌ Acetyl-CoA + D-Glucosamine 6-phosphate  (cytoplasm)
   Genes: GNA1

7. ATP:D-glucosamine 6-phosphotransferase
   2 H+ + ADP + D-Glucosamine 6-phosphate → ATP + D-Glucosamine  (cytoplasm)

8. NADH:ferricytochrome-b5 oxidoreductase
   H+ + NADH + 2 Ferricytochrome b5 → NAD+ + 2 Ferrocytochrome b5  (cytoplasm)
   Genes: CBR

Subsystem: Amino sugar and nucleotide sugar metabolism